Pathway: Metabolic pathways - Paraphotobacterium marinum (part 6 of 6)
KEGG pathway pmai01100
Organism: Paraphotobacterium marinum (Prokaryotes > Bacteria > other Gammaproteobacteria > Paraphotobacterium)
Projected from a reference pathway through KEGG orthologs, so not all of it need apply to this organism.

Further reactions:
- Nicotinate <=> Nicotinamide. Nicotinamide + H2O <=> Nicotinate + Ammonia (R01268, EC 3.5.1.19). Catalysed by nicotinamidase/pyrazinamidase: CF386_10710.
- Nicotinate D-ribonucleotide <=> Deamino-NAD+. Deamino-NAD+ + H2O <=> AMP + Nicotinate D-ribonucleotide (R03004, EC 3.6.1.22). Catalysed by NAD+ diphosphatase: CF386_10465.
- Nicotinate D-ribonucleotide <=> Nicotinate D-ribonucleoside. Nicotinate D-ribonucleotide + H2O <=> Nicotinate D-ribonucleoside + Orthophosphate (R03346, EC 3.1.3.5). Catalysed by 5'-nucleotidase: CF386_10875.
- Nicotinate D-ribonucleoside <=> Nicotinate. Nicotinate D-ribonucleoside + Orthophosphate <=> Nicotinate + alpha-D-Ribose 1-phosphate + H+ (R02295, EC 2.4.2.1). Catalysed by purine-nucleoside phosphorylase: deoD.
- NAD+ <=> NADP+. ATP + NAD+ <=> ADP + NADP+ (R00104, EC 2.7.1.23). Catalysed by NAD+ kinase: ppnK (CF386_05055).
- NAD+ <=> NADP+. NADPH + NAD+ <=> NADP+ + NADH (R00112, EC 1.6.1.1). Catalysed by NAD(P) transhydrogenase: CF386_03820.
- NAD+ <=> NADP+. NADPH + NAD+ + H+ <=> NADP+ + NADH + H+ (R13176, EC 7.1.1.1). Catalysed by proton-translocating NAD(P)+ transhydrogenase subunit beta: CF386_10860.
- dGDP <=> dGTP. dGTP + Pyruvate <=> dGDP + Phosphoenolpyruvate (R01858, EC 2.7.1.40). Catalysed by pyruvate kinase: CF386_04360.
- dGDP <=> dGMP. ATP + dGMP <=> ADP + dGDP (R02090, EC 2.7.4.8). Catalysed by guanylate kinase: CF386_02885.
- dCDP <=> dCMP. ATP + dCMP <=> ADP + dCDP (R01665, EC 2.7.4.25). Catalysed by CMP/dCMP kinase: CF386_06150.
- L-Galactonate <=> D-Tagaturonate. L-Galactonate + NAD+ <=> D-Tagaturonate + NADH + H+ (R12146, EC 1.1.1.414). Catalysed by L-galactonate 5-dehydrogenase: CF386_06500.
- L-Alanine <=> Pyruvate. L-Alanine + NAD+ + H2O <=> Pyruvate + Ammonia + NADH + H+ (R00396, EC 1.4.1.1). Catalysed by alanine dehydrogenase: ald (CF386_11895).
- L-Alanine <=> D-Alanine (R00401, EC 5.1.1.1). Catalysed by alanine racemase: alr (CF386_04165).
- 4-Guanidinobutanamide <=> 4-Guanidinobutanoate. 4-Guanidinobutanamide + H2O <=> 4-Guanidinobutanoate + Ammonia (R03180, EC 3.5.1.4). Catalysed by amidase: CF386_09585.
- Indole <=> L-Tryptophan. L-Serine + Indole <=> L-Tryptophan + H2O (R00674, EC 4.2.1.20). Catalysed by tryptophan synthase alpha chain: trpA; tryptophan synthase beta chain: trpB.
- Pyridoxal phosphate <=> Pyridoxamine phosphate. Pyridoxamine phosphate + H2O + Oxygen <=> Pyridoxal phosphate + Ammonia + Hydrogen peroxide (R00277, EC 1.4.3.5). Catalysed by pyridoxamine 5'-phosphate oxidase: pdxH.
- D-Gluconic acid <=> D-Glucono-1,5-lactone. D-Glucono-1,5-lactone + H2O <=> D-Gluconic acid (R01519, EC 3.1.1.17). Catalysed by gluconolactonase: CF386_12225.
- D-Glucono-1,5-lactone <=> D-Glucose. D-Glucose + Ubiquinone <=> D-Glucono-1,5-lactone + Ubiquinol (R06620, EC 1.1.5.2). Catalysed by quinoprotein glucose dehydrogenase: CF386_08305.
- O-Phospho-L-serine <=> L-Cysteine. O-Phospho-L-serine + Hydrogen sulfide <=> L-Cysteine + Orthophosphate (R07274, EC 2.5.1.47). Catalysed by cysteine synthase: cysK.
- Thymidine <=> dTMP. ATP + Thymidine <=> ADP + dTMP (R01567, EC 2.7.1.21). Catalysed by thymidine kinase: CF386_05835.
- Thymidine <=> dTMP. dTMP + H2O <=> Thymidine + Orthophosphate (R01569, EC 3.1.3.5). Catalysed by 5'-nucleotidase: CF386_10875.
- 7,8-Diaminononanoate <=> 8-Amino-7-(carboxyamino)nonanoate. 7,8-Diaminononanoate + CO2 <=> 8-Amino-7-(carboxyamino)nonanoate (R12933, EC 6.3.3.3). Catalysed by dethiobiotin synthetase: bioD.
- 3-Oxopimeloyl-CoA <=> Glutaryl-CoA. 3-Oxopimeloyl-CoA + CoA <=> Glutaryl-CoA + Acetyl-CoA (R05586, EC 2.3.1.16). Catalysed by acetyl-CoA acyltransferase: CF386_05570.
- Biotin <=> Biotinyl-5'-AMP. ATP + Biotin <=> Diphosphate + Biotinyl-5'-AMP (R01074, EC 6.3.4.15). Catalysed by BirA family transcriptional regulator, biotin operon repressor / biotin---[acetyl-CoA-carboxylase] ligase: CF386_03870.
- Biotinyl-5'-AMP <=> Holo-[carboxylase]. Biotinyl-5'-AMP + Apo-[carboxylase] <=> AMP + Holo-[carboxylase] (R05145, EC 6.3.4.15). Catalysed by BirA family transcriptional regulator, biotin operon repressor / biotin---[acetyl-CoA-carboxylase] ligase: CF386_03870.
- HCO3- <=> CO2. HCO3- + H+ <=> CO2 + H2O (R10092, EC 4.2.1.1). Catalysed by carbonic anhydrase: CF386_04045.
- S-Adenosyl-L-homocysteine <=> S-Inosyl-L-homocysteine. S-Adenosyl-L-homocysteine + H2O <=> S-Inosyl-L-homocysteine + Ammonia (R00193, EC 3.5.4.28). Catalysed by 5-methylthioadenosine/S-adenosylhomocysteine deaminase: CF386_07880.
- 4a-Hydroxytetrahydrobiopterin <=> Dihydrobiopterin. 4a-Hydroxytetrahydrobiopterin <=> Dihydrobiopterin + H2O (R04734, EC 4.2.1.96). Catalysed by 4a-hydroxytetrahydrobiopterin dehydratase: CF386_09045.
- Tetrahydrobiopterin <=> 7,8-Dihydrobiopterin. Tetrahydrobiopterin + NADP+ <=> 7,8-Dihydrobiopterin + NADPH + H+ (R11765, EC 1.5.1.3). Catalysed by dihydrofolate reductase: CF386_04265.
- Galactosylceramide <=> Sulfatide. Sulfatide + H2O <=> Galactosylceramide + Sulfate (R04856, EC 3.1.6.1). Catalysed by arylsulfatase: CF386_03500.
- Reduced FMN <=> Prenylated FMNH2. Dimethylallyl phosphate + Reduced FMN <=> Prenylated FMNH2 + Orthophosphate (R11225, EC 2.5.1.129). Catalysed by flavin prenyltransferase: CF386_07420.
- S-(Hydroxymethyl)glutathione <=> S-Formylglutathione. S-(Hydroxymethyl)glutathione + NAD+ <=> S-Formylglutathione + NADH + H+ (R06983, EC 1.1.1.284). Catalysed by S-(hydroxymethyl)glutathione dehydrogenase / alcohol dehydrogenase: CF386_12245.
- S-Formylglutathione <=> Formate. S-Formylglutathione + H2O <=> Formate + Glutathione (R00527, EC 3.1.2.12). Catalysed by S-formylglutathione hydrolase: fghA (CF386_07450).
- 5-Oxoproline <=> L-Glutamate. ATP + 5-Oxoproline + 2 H2O <=> ADP + Orthophosphate + L-Glutamate (R00251, EC 3.5.2.9). Catalysed by 5-oxoprolinase (ATP-hydrolysing) subunit A: CF386_10420.
- Propanoate <=> Propanoyl-CoA. ATP + Propanoate + CoA <=> AMP + Diphosphate + Propanoyl-CoA (R00925, EC 6.2.1.1). Catalysed by acetyl-CoA synthetase: CF386_04005.
- Propanoate <=> Propanoyl phosphate. ATP + Propanoate <=> ADP + Propanoyl phosphate (R01353, EC 2.7.2.1). Catalysed by acetate kinase: CF386_00970.
- myo-Inositol 4-phosphate <=> myo-Inositol. myo-Inositol 4-phosphate + H2O <=> myo-Inositol + Orthophosphate (R01186, EC 3.1.3.25). Catalysed by myo-inositol-1(or 4)-monophosphatase: CF386_05145.
- Putrescine <=> Carboxyspermidine. Putrescine + L-Aspartate 4-semialdehyde + NADPH + H+ <=> Carboxyspermidine + H2O + NADP+ (R09079, EC 1.5.1.43). Catalysed by carboxynorspermidine synthase: CF386_00310.
- Carboxyspermidine <=> Spermidine. Carboxyspermidine <=> Spermidine + CO2 (R09081, EC 4.1.1.96). Catalysed by carboxynorspermidine decarboxylase: nspC.
- 3,4-Dihydroxymandelaldehyde <=> 3,4-Dihydroxyphenylethyleneglycol. 3,4-Dihydroxyphenylethyleneglycol + NAD+ <=> 3,4-Dihydroxymandelaldehyde + NADH + H+ (R04880, EC 1.1.1.1). Catalysed by S-(hydroxymethyl)glutathione dehydrogenase / alcohol dehydrogenase: CF386_12245.
- L-Glutamate 5-semialdehyde <=> L-Glutamate. L-Glutamate 5-semialdehyde + NAD+ + H2O <=> L-Glutamate + NADH + H+ (R00245, EC 1.2.1.88). Catalysed by RHH-type transcriptional regulator, proline utilization regulon repressor / proline dehydrogenase / delta 1-pyrroline-5-carboxylate dehydrogenase: CF386_11715.
- sn-Glycerol 3-phosphate <=> Glycerone phosphate. sn-Glycerol 3-phosphate + NAD+ <=> Glycerone phosphate + NADH + H+ (R00842, EC 1.1.1.94). Catalysed by glycerol-3-phosphate dehydrogenase (NAD(P)+): CF386_02785.
- sn-Glycerol 3-phosphate <=> Glycerone phosphate. sn-Glycerol 3-phosphate + NADP+ <=> Glycerone phosphate + NADPH + H+ (R00844, EC 1.1.1.94). Catalysed by glycerol-3-phosphate dehydrogenase (NAD(P)+): CF386_02785.
- sn-Glycerol 3-phosphate <=> Glycerol. ATP + Glycerol <=> ADP + sn-Glycerol 3-phosphate (R00847, EC 2.7.1.30). Catalysed by glycerol kinase: glpK (CF386_10115).
- sn-Glycerol 3-phosphate <=> Glycerone phosphate. sn-Glycerol 3-phosphate + FAD <=> Glycerone phosphate + FADH2 (R00848, EC 1.1.5.3). Catalysed by glycerol-3-phosphate dehydrogenase: CF386_07415, CF386_10110.
- 1-Organyl-2-lyso-sn-glycero-3-phosphocholine <=> 1-Radyl-2-acyl-sn-glycero-3-phosphocholine. 1-Radyl-2-acyl-sn-glycero-3-phosphocholine + H2O <=> 1-Organyl-2-lyso-sn-glycero-3-phosphocholine + Carboxylate (R07387, EC 3.1.1.4). Catalysed by phospholipase A1/A2: CF386_05625.
- N-Acetyl-D-glucosamine 6-phosphate <=> D-Glucosamine 6-phosphate. N-Acetyl-D-glucosamine 6-phosphate + H2O <=> D-Glucosamine 6-phosphate + Acetate (R02059, EC 3.5.1.25). Catalysed by N-acetylglucosamine-6-phosphate deacetylase: CF386_05675.
- N-Acetyl-D-glucosamine 6-phosphate <=> N-Acetylmuramic acid 6-phosphate. (R)-Lactate + N-Acetyl-D-glucosamine 6-phosphate <=> N-Acetylmuramic acid 6-phosphate + H2O (R08555, EC 4.2.1.126). Catalysed by N-acetylmuramic acid 6-phosphate etherase: murQ (CF386_07730).
- CDP-diacylglycerol <=> Phosphatidylglycerophosphate. CDP-diacylglycerol + sn-Glycerol 3-phosphate <=> CMP + Phosphatidylglycerophosphate (R01801, EC 2.7.8.5). Catalysed by CDP-diacylglycerol---glycerol-3-phosphate 3-phosphatidyltransferase: pgsA (CF386_00355).
- Phosphatidylglycerophosphate <=> Phosphatidylglycerol. Phosphatidylglycerophosphate + H2O <=> Phosphatidylglycerol + Orthophosphate (R02029, EC 3.1.3.27). Catalysed by phosphatidylglycerophosphatase B: CF386_06625.
- D-Glucose 6-phosphate <=> D-Glucose. ATP + D-Glucose <=> ADP + D-Glucose 6-phosphate (R00299, EC 2.7.1.2). Catalysed by glucokinase: CF386_06515.
- D-Glucose 6-phosphate <=> D-Fructose 6-phosphate (R00771, EC 5.3.1.9). Catalysed by glucose-6-phosphate isomerase: CF386_04170.
- Cys-Gly <=> Glycine + L-Cysteine. Cys-Gly + H2O <=> L-Cysteine + Glycine (R00899, EC 3.4.11.1, 3.4.11.2, 3.4.11.23, 3.4.13.-). Catalysed by leucyl aminopeptidase: CF386_11690; aminopeptidase N: CF386_06925; dipeptidase D: CF386_05410; PepB aminopeptidase: CF386_05195.
- Glutathione <=> R-S-Glutathione. RX + Glutathione <=> Halide + R-S-Glutathione (R03522, EC 2.5.1.18). Catalysed by glutathione S-transferase: CF386_11610.
- R-S-Cysteinylglycine <=> S-Substituted L-cysteine. R-S-Cysteinylglycine + H2O <=> S-Substituted L-cysteine + Glycine (R04951, EC 3.4.11.1, 3.4.11.2, 3.4.11.23, 3.4.13.-). Catalysed by leucyl aminopeptidase: CF386_11690; aminopeptidase N: CF386_06925; dipeptidase D: CF386_05410; PepB aminopeptidase: CF386_05195.
- Glutathione disulfide <=> Glutathione. 2 Glutathione + NADP+ <=> Glutathione disulfide + NADPH + H+ (R00115, EC 1.8.1.7). Catalysed by glutathione reductase (NADPH): CF386_02985.
- Glutathione disulfide <=> Glutathione. 2 Glutathione + ROOH <=> Glutathione disulfide + H2O + ROH (R12578, EC 1.11.1.27). Catalysed by glutathione-dependent peroxiredoxin: CF386_12530.
- L-Fucose <=> L-Fucono-1,5-lactone. L-Fucose + NAD+ <=> L-Fucono-1,5-lactone + NADH + H+ (R08926, EC 1.1.1.122). Catalysed by D-threo-aldose 1-dehydrogenase: CF386_06455, CF386_09425, CF386_12430.
- L-Fucono-1,5-lactone <=> L-Fuconate. L-Fucono-1,5-lactone + H2O <=> L-Fuconate (R10689, EC 3.1.1.120). Catalysed by L-fucono-1,5-lactonase: CF386_06450.
- Nitroalkane <=> Nitrite. Ethylnitronate + Oxygen + Reduced FMN <=> Acetaldehyde + Nitrite + FMN + H2O (R00025, EC 1.13.12.16). Catalysed by nitronate monooxygenase: CF386_09315, CF386_09320.
- Pyridoxal <=> Pyridoxal phosphate. Pyridoxal phosphate + H2O <=> Pyridoxal + Orthophosphate (R00173, EC 3.1.3.74). Catalysed by sugar-phosphatase / pyridoxal phosphatase: CF386_02940.
- 4-Hydroxy-2-oxoglutarate <=> Glyoxylate. 4-Hydroxy-2-oxoglutarate <=> Pyruvate + Glyoxylate (R00470, EC 4.1.3.42). Catalysed by 2-dehydro-3-deoxyphosphogluconate aldolase / (4S)-4-hydroxy-2-oxoglutarate aldolase: CF386_06440.
- L-Asparagine <=> L-Aspartate. ATP + L-Aspartate + L-Glutamine + H2O <=> AMP + Diphosphate + L-Asparagine + L-Glutamate (R00578, EC 6.3.5.4). Catalysed by asparagine synthase (glutamine-hydrolysing): asnB (CF386_05670).
- ITP <=> IMP. ITP + H2O <=> IMP + Diphosphate (R00720, EC 3.6.1.66). Catalysed by XTP/dITP diphosphohydrolase: rdgB.
- Ethanol <=> Acetaldehyde. Ethanol + NAD+ <=> Acetaldehyde + NADH + H+ (R00754, EC 1.1.1.1). Catalysed by S-(hydroxymethyl)glutathione dehydrogenase / alcohol dehydrogenase: CF386_12245.
- D-Ribose <=> D-Ribose 5-phosphate. ATP + D-Ribose <=> ADP + D-Ribose 5-phosphate (R01051, EC 2.7.1.15). Catalysed by ribokinase: CF386_10695, CF386_10705.
- ADP-ribose <=> D-Ribose 5-phosphate. ADP-ribose + H2O <=> AMP + D-Ribose 5-phosphate (R01054, EC 3.6.1.13, 3.6.1.-). Catalysed by ADP-ribose diphosphatase: CF386_04440; ADP compounds hydrolase: CF386_03730.
- O-Acetyl-L-homoserine <=> L-Homocysteine. O-Acetyl-L-homoserine + Hydrogen sulfide <=> L-Homocysteine + Acetate (R01287, EC 2.5.1.49). Catalysed by O-acetylhomoserine (thiol)-lyase: CF386_09630.
- 2-Oxosuccinamate <=> Oxaloacetate. 2-Oxosuccinamate + H2O <=> Oxaloacetate + Ammonia (R00348, EC 3.5.1.3). Catalysed by omega-amidase: CF386_07525.
- Cob(I)alamin <=> Cobamide coenzyme. ATP + Cob(I)alamin <=> Triphosphate + Cobamide coenzyme (R01492, EC 2.5.1.17). Catalysed by cob(I)alamin adenosyltransferase: cobO.
- Deoxycytidine <=> dCMP. dCMP + H2O <=> Deoxycytidine + Orthophosphate (R01664, EC 3.1.3.5). Catalysed by 5'-nucleotidase: CF386_10875.
- Pyridoxal <=> Pyridoxamine. Pyridoxamine + H2O + Oxygen <=> Pyridoxal + Ammonia + Hydrogen peroxide (R01710, EC 1.4.3.5). Catalysed by pyridoxamine 5'-phosphate oxidase: pdxH.
- Pyridoxal <=> Pyridoxine. Pyridoxine + Oxygen <=> Pyridoxal + Hydrogen peroxide (R01711, EC 1.4.3.5). Catalysed by pyridoxamine 5'-phosphate oxidase: pdxH.
- (R)-S-Lactoylglutathione <=> (R)-Lactate. (R)-S-Lactoylglutathione + H2O <=> Glutathione + (R)-Lactate (R01736, EC 3.1.2.6). Catalysed by hydroxyacylglutathione hydrolase: gloB (CF386_01270).
- O-Acetyl-L-homoserine <=> L-Homoserine. Acetyl-CoA + L-Homoserine <=> CoA + O-Acetyl-L-homoserine (R01776, EC 2.3.1.31). Catalysed by homoserine O-succinyltransferase/O-acetyltransferase: CF386_02395.
- O-Acetyl-L-homoserine <=> L-Homocysteine. O-Acetyl-L-homoserine + Thiosulfate + Thioredoxin + H+ <=> L-Homocysteine + Sulfite + Thioredoxin disulfide + Acetate (R02026). Catalysed by cystathionine gamma-synthase: metB; O-acetylhomoserine (thiol)-lyase: CF386_09630.
- Mannitol <=> D-Mannitol 1-phosphate. D-Mannitol 1-phosphate + H2O <=> Mannitol + Orthophosphate (R02167, EC 3.1.3.22). Catalysed by mannitol-1-/sugar-/sorbitol-6-phosphatase: CF386_09380.
- D-Mannitol 1-phosphate <=> D-Fructose 6-phosphate. D-Mannitol 1-phosphate + NAD+ <=> D-Fructose 6-phosphate + NADH + H+ (R00758, EC 1.1.1.17). Catalysed by mannitol-1-phosphate 5-dehydrogenase: CF386_11205.
- Arachidonate <=> Phosphatidylcholine. Phosphatidylcholine + H2O <=> 1-Acyl-sn-glycero-3-phosphocholine + Arachidonate (R01317, EC 3.1.1.4). Catalysed by phospholipase A1/A2: CF386_05625.
- Nicotinamide-beta-riboside <=> Nicotinamide. Nicotinamide-beta-riboside + Orthophosphate <=> Nicotinamide + alpha-D-Ribose 1-phosphate (R02294, EC 2.4.2.1). Catalysed by purine-nucleoside phosphorylase: deoD.
- Nicotinamide-beta-riboside <=> Nicotinamide D-ribonucleotide. Nicotinamide D-ribonucleotide + H2O <=> Nicotinamide-beta-riboside + Orthophosphate (R02323, EC 3.1.3.5). Catalysed by 5'-nucleotidase: CF386_10875.
- Nicotinamide D-ribonucleotide <=> NAD+. NAD+ + H2O <=> AMP + Nicotinamide D-ribonucleotide (R00103, EC 3.6.1.22). Catalysed by NAD+ diphosphatase: CF386_10465.
- Nicotinamide D-ribonucleotide <=> NAD+. ATP + Nicotinamide D-ribonucleotide <=> Diphosphate + NAD+ (R00137, EC 2.7.7.18). Catalysed by nicotinate-nucleotide adenylyltransferase: CF386_10835.
- Nicotinamide D-ribonucleotide <=> Nicotinate D-ribonucleotide. Nicotinamide D-ribonucleotide + H2O <=> Nicotinate D-ribonucleotide + Ammonia (R02322, EC 3.5.1.42). Catalysed by nicotinamide-nucleotide amidase: CF386_01675.
- Deoxycytidine <=> Deoxyuridine. Deoxycytidine + H2O <=> Deoxyuridine + Ammonia (R02485, EC 3.5.4.5). Catalysed by cytidine deaminase: CF386_06885.
- Deoxyuridine <=> dUMP. ATP + Deoxyuridine <=> ADP + dUMP (R02099, EC 2.7.1.21). Catalysed by thymidine kinase: CF386_05835.
- Deoxyuridine <=> dUMP. dUMP + H2O <=> Deoxyuridine + Orthophosphate (R02102, EC 3.1.3.5). Catalysed by 5'-nucleotidase: CF386_10875.
- Deoxyuridine <=> Uracil. Deoxyuridine + Orthophosphate <=> Uracil + 2-Deoxy-D-ribose 1-phosphate (R02484, EC 2.4.2.3, 2.4.2.1). Catalysed by uridine phosphorylase: CF386_09535, CF386_10340; purine-nucleoside phosphorylase: deoD.
- (R)-S-Lactoylglutathione <=> Methylglyoxal. (R)-S-Lactoylglutathione <=> Glutathione + Methylglyoxal (R02530, EC 4.4.1.5). Catalysed by lactoylglutathione lyase: gloA (CF386_00690).
- Mannitol <=> D-Mannitol 1-phosphate. Protein N(pi)-phospho-L-histidine + Mannitol <=> Protein histidine + D-Mannitol 1-phosphate (R02704, EC 2.7.1.197). Catalysed by mannitol PTS system EIICBA or EIICB component: CF386_11200.
- beta-D-Fructose 6-phosphate <=> alpha-D-Glucose 6-phosphate. alpha-D-Glucose 6-phosphate <=> beta-D-Fructose 6-phosphate (R02740, EC 5.3.1.9). Catalysed by glucose-6-phosphate isomerase: CF386_04170.
- 2-Deoxy-D-ribose 5-phosphate <=> Deoxyribose. 2-Deoxy-D-ribose 5-phosphate + ADP <=> Deoxyribose + ATP (R02750, EC 2.7.1.15). Catalysed by ribokinase: CF386_10695, CF386_10705.
- 3-Oxoacyl-[acyl-carrier protein] <=> (3R)-3-Hydroxyacyl-[acyl-carrier protein]. (3R)-3-Hydroxyacyl-[acyl-carrier protein] + NADP+ <=> 3-Oxoacyl-[acyl-carrier protein] + NADPH + H+ (R02767, EC 1.1.1.100). Catalysed by 3-oxoacyl-[acyl-carrier protein] reductase: fabG, CF386_11510, CF386_12315.
- (3R)-3-Hydroxyacyl-[acyl-carrier protein] <=> trans-2,3-Dehydroacyl-[acyl-carrier protein]. (3R)-3-Hydroxyacyl-[acyl-carrier protein] <=> trans-2,3-Dehydroacyl-[acyl-carrier protein] + H2O (R10208, EC 4.2.1.59). Catalysed by 3-hydroxyacyl-[acyl-carrier protein] dehydratase / trans-2-decenoyl-[acyl-carrier protein] isomerase: CF386_06960; 3-hydroxyacyl-[acyl-carrier-protein] dehydratase: fabZ.
- UDP-N-acetylmuramoyl-L-alanine <=> UDP-N-acetylmuramoyl-L-alanyl-D-glutamate. ATP + UDP-N-acetylmuramoyl-L-alanine + D-Glutamate <=> ADP + Orthophosphate + UDP-N-acetylmuramoyl-L-alanyl-D-glutamate (R02783, EC 6.3.2.9). Catalysed by UDP-N-acetylmuramoylalanine--D-glutamate ligase: CF386_02115.
- UDP-N-acetylmuramoyl-L-alanyl-gamma-D-glutamyl-L-lysine <=> UDPMurNAc(oyl-L-Ala-D-gamma-Glu-L-Lys-D-Ala-D-Ala). ATP + UDP-N-acetylmuramoyl-L-alanyl-gamma-D-glutamyl-L-lysine + D-Alanyl-D-alanine <=> ADP + Orthophosphate + UDPMurNAc(oyl-L-Ala-D-gamma-Glu-L-Lys-D-Ala-D-Ala) (R04573, EC 6.3.2.10). Catalysed by UDP-N-acetylmuramoyl-tripeptide--D-alanyl-D-alanine ligase: murF.
- UDPMurNAc(oyl-L-Ala-D-gamma-Glu-L-Lys-D-Ala-D-Ala) <=> MurAc(oyl-L-Ala-D-gamma-Glu-L-Lys-D-Ala-D-Ala)-diphospho-undecaprenol. UDPMurNAc(oyl-L-Ala-D-gamma-Glu-L-Lys-D-Ala-D-Ala) + di-trans,poly-cis-Undecaprenyl phosphate <=> UMP + MurAc(oyl-L-Ala-D-gamma-Glu-L-Lys-D-Ala-D-Ala)-diphospho-undecaprenol (R05629, EC 2.7.8.13). Catalysed by phospho-N-acetylmuramoyl-pentapeptide-transferase: CF386_02120.
- XTP <=> Xanthosine 5'-phosphate. XTP + H2O <=> Xanthosine 5'-phosphate + Diphosphate (R02720, EC 3.6.1.66). Catalysed by XTP/dITP diphosphohydrolase: rdgB.
- Pantetheine <=> Pantetheine 4'-phosphate. ATP + Pantetheine <=> ADP + Pantetheine 4'-phosphate (R02971, EC 2.7.1.33). Catalysed by type III pantothenate kinase: CF386_11290.
- UDP-N-acetylmuramoyl-L-alanine <=> UDP-N-acetylmuramate. ATP + UDP-N-acetylmuramate + L-Alanine <=> ADP + Orthophosphate + UDP-N-acetylmuramoyl-L-alanine (R03193, EC 6.3.2.8). Catalysed by UDP-N-acetylmuramate--alanine ligase: CF386_02095.
- O-Acetyl-L-homoserine <=> L-Cystathionine. O-Acetyl-L-homoserine + L-Cysteine <=> L-Cystathionine + Acetate (R03217, EC 2.5.1.48). Catalysed by cystathionine gamma-synthase: metB.
- 2-Carboxy-2,5-dihydro-5-oxofuran-2-acetate <=> 2-Oxo-2,3-dihydrofuran-5-acetate. 2-Carboxy-2,5-dihydro-5-oxofuran-2-acetate <=> 2-Oxo-2,3-dihydrofuran-5-acetate + CO2 (R03470, EC 4.1.1.44). Catalysed by 4-carboxymuconolactone decarboxylase: CF386_07695, CF386_09150.
- Carbamate <=> Carbamoyl phosphate. ATP + Carbamate <=> ADP + Carbamoyl phosphate (R01395, EC 6.3.5.5). Catalysed by carbamoyl-phosphate synthase large subunit: carB.
- Linoleate <=> Phosphatidylcholine. Phosphatidylcholine + H2O <=> 1-Acyl-sn-glycero-3-phosphocholine + Linoleate (R07064, EC 3.1.1.4). Catalysed by phospholipase A1/A2: CF386_05625.
- Glutaminyl-tRNA <=> L-Glutamine. ATP + L-Glutamine + tRNA(Gln) <=> AMP + Diphosphate + Glutaminyl-tRNA (R03652, EC 6.1.1.18). Catalysed by glutaminyl-tRNA synthetase: CF386_05695.
- 2-Dehydro-3-deoxy-L-fuconate <=> L-Fuconate. L-Fuconate <=> 2-Dehydro-3-deoxy-L-fuconate + H2O (R03688, EC 4.2.1.68). Catalysed by L-fuconate dehydratase: CF386_09415.
- Phylloquinone <=> Phylloquinol. Phylloquinone + NADH + H+ <=> Phylloquinol + NAD+ (R03816, EC 1.6.5.2). Catalysed by NAD(P)H dehydrogenase (quinone): CF386_01225, CF386_09730.
- L-Selenocysteine <=> L-Selenocystathionine. O-Phosphorylhomoserine + L-Selenocysteine <=> L-Selenocystathionine + Orthophosphate (R04944, EC 2.5.1.48). Catalysed by cystathionine gamma-synthase: metB.
- L-Selenocystathionine <=> Selenohomocysteine. L-Selenocystathionine + H2O <=> Selenohomocysteine + Ammonia + Pyruvate (R04941, EC 4.4.1.13). Catalysed by cysteine-S-conjugate beta-lyase: metC.
- L-Selenocysteine <=> L-Selenocystathionine. O-Succinyl-L-homoserine + L-Selenocysteine <=> L-Selenocystathionine + Succinate (R04946, EC 2.5.1.48). Catalysed by cystathionine gamma-synthase: metB.
- trans-3-Chloroallyl aldehyde <=> trans-3-Chloro-2-propene-1-ol. trans-3-Chloro-2-propene-1-ol + NAD+ <=> trans-3-Chloroallyl aldehyde + NADH + H+ (R05233, EC 1.1.1.1). Catalysed by S-(hydroxymethyl)glutathione dehydrogenase / alcohol dehydrogenase: CF386_12245.
- cis-3-Chloroallyl aldehyde <=> cis-3-Chloro-2-propene-1-ol. cis-3-Chloro-2-propene-1-ol + NAD+ <=> cis-3-Chloroallyl aldehyde + NADH + H+ (R05234, EC 1.1.1.1). Catalysed by S-(hydroxymethyl)glutathione dehydrogenase / alcohol dehydrogenase: CF386_12245.
- Reduced riboflavin <=> Riboflavin. Reduced riboflavin + NADP+ <=> Riboflavin + NADPH + H+ (R05707, EC 1.5.1.41). Catalysed by NAD(P)H-flavin reductase: CF386_02950.
- 1-(1-Alkenyl)-sn-glycero-3-phosphoethanolamine <=> O-1-Alk-1-enyl-2-acyl-sn-glycero-3-phosphoethanolamine. O-1-Alk-1-enyl-2-acyl-sn-glycero-3-phosphoethanolamine + H2O <=> 1-(1-Alkenyl)-sn-glycero-3-phosphoethanolamine + Carboxylate (R07379, EC 3.1.1.4). Catalysed by phospholipase A1/A2: CF386_05625.
- Reduced riboflavin <=> Riboflavin. Reduced riboflavin + NAD+ <=> Riboflavin + NADH + H+ (R09750, EC 1.5.1.41). Catalysed by NAD(P)H-flavin reductase: CF386_02950.
- (S)-2-Aminobutanoate <=> 2-Oxobutanoate. (S)-2-Aminobutanoate + 2-Oxoglutarate <=> 2-Oxobutanoate + L-Glutamate (R10991, EC 2.6.1.42). Catalysed by branched-chain amino acid aminotransferase: CF386_03240.
- (S)-2-Aminobutanoate <=> gamma-L-Glutamyl-L-2-aminobutyrate. ATP + L-Glutamate + (S)-2-Aminobutanoate <=> ADP + Orthophosphate + gamma-L-Glutamyl-L-2-aminobutyrate (R10993, EC 6.3.2.2). Catalysed by glutamate---cysteine ligase: CF386_01625.
- gamma-L-Glutamyl-L-2-aminobutyrate <=> Ophthalmate. ATP + gamma-L-Glutamyl-L-2-aminobutyrate + Glycine <=> ADP + Orthophosphate + Ophthalmate (R10994, EC 6.3.2.3). Catalysed by glutathione synthase: CF386_01890.
- H. pylori KDO2-lipid IVA <=> Stearoyl-KDO2-lipid IVA. Octadecanoyl-[acyl-carrier protein] + H. pylori KDO2-lipid IVA <=> Stearoyl-KDO2-lipid IVA + Acyl-carrier protein (R12193, EC 2.3.1.-). Catalysed by Kdo2-lipid IVA lauroyltransferase/acyltransferase: CF386_04415.
- Acyl-[acyl-carrier protein] <=> Acyl phosphate. Acyl-[acyl-carrier protein] + Orthophosphate <=> Acyl phosphate + Acyl-carrier protein (R12240, EC 2.3.1.274). Catalysed by phosphate acyltransferase: plsX (CF386_00465).
- Acyl-[acyl-carrier protein] + Malonyl-[acyl-carrier protein] <=> 3-Oxoacyl-[acyl-carrier protein] + CO2 + Acyl-carrier protein (R02768, EC 2.3.1.179, 2.3.1.41). Catalysed by 3-oxoacyl-[acyl-carrier-protein] synthase I: CF386_11500; 3-oxoacyl-[acyl-carrier-protein] synthase II: CF386_11515, CF386_12070.

Other genes on the map:
- ccoN (CF386_07130): cytochrome-c oxidase, cbb3-type subunit I [K00404; EC 7.1.1.9]
- ccoO (CF386_07135): cytochrome-c oxidase, cbb3-type subunit II [K00405]
- CF386_07145: cytochrome C oxidase Cbb3 [K00406]
- CF386_07140: CcoQ/FixQ family Cbb3-type cytochrome c oxidase assembly chaperone [K00407]
- petA (CF386_02195): ubiquinol-cytochrome c reductase iron-sulfur subunit [K00411; EC 7.1.1.8]
- CF386_02190: cytochrome b [K00412]
- CF386_02185: cytochrome c1 [K00413]
- CF386_03295: F0F1 ATP synthase subunit A [K02108]
- CF386_03285: F0F1 ATP synthase subunit B [K02109]
- CF386_03290: F0F1 ATP synthase subunit C [K02110]
- atpA (CF386_03275): F0F1 ATP synthase subunit alpha [K02111; EC 7.1.2.2, 7.2.2.1]
- atpD (CF386_03265): F0F1 ATP synthase subunit beta [K02112; EC 7.1.2.2, 7.2.2.1]
- CF386_03280: F0F1 ATP synthase subunit delta [K02113]
- atpC (CF386_03260): F0F1 ATP synthase subunit epsilon [K02114]
- CF386_03270: F0F1 ATP synthase subunit gamma [K02115]
- CF386_03765: cytochrome c oxidase assembly protein [K02258]
- ctaD (CF386_03760): cytochrome c oxidase subunit I [K02274; EC 7.1.1.9]
- CF386_05680: glucosamine-6-phosphate deaminase [K02564; EC 3.5.99.6]
- waaF (CF386_02825): lipopolysaccharide heptosyltransferase II [K02843; EC 2.4.99.24]
- CF386_02135: peptidoglycan glycosyltransferase FtsI [K03587; EC 3.4.16.4]
- CF386_06270: FAD-dependent oxidoreductase [K03885; EC 1.6.5.9]
- mrcB (CF386_00340): penicillin-binding protein 1B [K05365; EC 2.4.99.28, 3.4.16.4]
- CF386_02660: penicillin-sensitive transpeptidase [K05366; EC 2.4.99.28, 3.4.16.4]
- CF386_01175: hypothetical protein [K05515; EC 3.4.16.4]
- CF386_01180: D-alanyl-D-alanine carboxypeptidase [K07258; EC 3.4.16.4]
- CF386_02295: D-alanyl-D-alanine carboxypeptidase [K07258; EC 3.4.16.4]
- dacB (CF386_04775): D-alanyl-D-alanine carboxypeptidase/D-alanyl-D-alanine-endopeptidase [K07259; EC 3.4.16.4, 3.4.21.-]

Modules complete in this genome:
- Valine/isoleucine biosynthesis, pyruvate => valine / 2-oxobutanoate => isoleucine (M00019)
- Serine biosynthesis, glycerate-3P => serine (M00020)
- Cysteine biosynthesis, serine => cysteine (M00021)
- Shikimate pathway, phosphoenolpyruvate + erythrose-4P => chorismate (M00022)
- Tryptophan biosynthesis, chorismate => tryptophan (M00023)
- Riboflavin biosynthesis, plants and bacteria, GTP => riboflavin/FMN/FAD (M00125)
- Ornithine biosynthesis, glutamate => ornithine (M00028)
- Cytochrome c oxidase, cbb3-type (M00156)
- beta-Oxidation, acyl-CoA synthesis (M00086)
- KDO2-lipid A biosynthesis, Raetz pathway, LpxL-LpxM type (M00060)
- CMP-KDO biosynthesis, ribulose-5P => CMP-KDO (M00063)
- Succinate dehydrogenase, prokaryotes (M00149)
- Citrate cycle, second carbon oxidation, 2-oxoglutarate => oxaloacetate (M00011)
- Glutathione biosynthesis, glutamate => glutathione (M00118)
- Pentose phosphate pathway, non-oxidative phase, fructose-6P => ribose-5P (M00007)
- Proline biosynthesis, glutamate => proline (M00015)
- Threonine biosynthesis, aspartate => homoserine => threonine (M00018)
- Coenzyme A biosynthesis, pantothenate => CoA (M00120)
- Heme biosynthesis, plants and bacteria, glutamate => heme (M00121)
- Biotin biosynthesis, pimeloyl-ACP/CoA => biotin (M00123)
- Cytochrome bc1 complex respiratory unit (M00151)
- UDP-Glc biosynthesis, Glc => UDP-Glc (M00549)
- Glycine cleavage system (M00621)
- UDP-Gal biosynthesis, Gal => UDP-Gal (M00554)
- Isoleucine biosynthesis, threonine => 2-oxobutanoate => isoleucine (M00570)
- F-type ATPase, prokaryotes and chloroplasts (M00157)
- Phosphate acetyltransferase-acetate kinase pathway, acetyl-CoA => acetate (M00579)
- Fatty acid biosynthesis, initiation (M00082)
- Fatty acid biosynthesis, elongation (M00083)
- CAM (Crassulacean acid metabolism), dark (M00168)
- Pyruvate oxidation, pyruvate => acetyl-CoA (M00307)
- Phosphatidylcholine (PC) biosynthesis, PE => PC (M00091)
- Arginine biosynthesis, ornithine => arginine (M00844)
- Lipoic acid biosynthesis, plants and bacteria, octanoyl-ACP => dihydrolipoyl-E2/H (M00881)
- UDP-L-FucNAc biosynthesis, UDP-GlcNAc => UDP-L-FucNAc (M00923)
- Proline degradation, proline => glutamate (M00970)
- UDP-GlcNAc biosynthesis, prokaryotes, Fru-6P => UDP-GlcNAc (M00909)
- UDP-MurNAc biosynthesis, Fru-6P => UDP-MurNAc (M00995)
- PreQ1 biosynthesis, GTP => 7-Aminomethyl-7-deazaguanine (M00988)

Related pathways:
- Glycolysis / Gluconeogenesis; Citrate cycle (TCA cycle); Pentose phosphate pathway; Pentose and glucuronate interconversions; Fructose and mannose metabolism; Galactose metabolism; Ascorbate and aldarate metabolism; Fatty acid biosynthesis; Fatty acid degradation; Ubiquinone and other terpenoid-quinone biosynthesis; Oxidative phosphorylation; Arginine biosynthesis; Purine metabolism; Pyrimidine metabolism; Alanine, aspartate and glutamate metabolism; Glycine, serine and threonine metabolism; Monobactam biosynthesis; Cysteine and methionine metabolism; Valine, leucine and isoleucine degradation; Valine, leucine and isoleucine biosynthesis; Lysine biosynthesis; Lysine degradation; Arginine and proline metabolism; Carbapenem biosynthesis; Histidine metabolism; Tyrosine metabolism; Phenylalanine metabolism; Benzoate degradation; Tryptophan metabolism; Phenylalanine, tyrosine and tryptophan biosynthesis; beta-Alanine metabolism; Taurine and hypotaurine metabolism; Phosphonate and phosphinate metabolism; Selenocompound metabolism; D-Amino acid metabolism; Glutathione metabolism; Starch and sucrose metabolism; Amino sugar and nucleotide sugar metabolism; Streptomycin biosynthesis; Lipopolysaccharide biosynthesis; Biosynthesis of various nucleotide sugars; Exopolysaccharide biosynthesis; Peptidoglycan biosynthesis; Teichoic acid biosynthesis; Glycerolipid metabolism; Inositol phosphate metabolism; Glycerophospholipid metabolism; Ether lipid metabolism; alpha-Linolenic acid metabolism; Pyruvate metabolism; Chloroalkane and chloroalkene degradation; Naphthalene degradation; Aminobenzoate degradation; Glyoxylate and dicarboxylate metabolism; Propanoate metabolism; Styrene degradation; Butanoate metabolism; C5-Branched dibasic acid metabolism; One carbon pool by folate; Methane metabolism; Carbon fixation by Calvin cycle; Other carbon fixation pathways; Thiamine metabolism; Riboflavin metabolism; Vitamin B6 metabolism; Nicotinate and nicotinamide metabolism; Pantothenate and CoA biosynthesis; Biotin metabolism; Lipoic acid metabolism; Folate biosynthesis; Porphyrin metabolism; Terpenoid backbone biosynthesis; Carotenoid biosynthesis; Pinene, camphor and geraniol degradation; Nitrogen metabolism; Sulfur metabolism; Steroid degradation; Biosynthesis of various plant secondary metabolites; Biosynthesis of unsaturated fatty acids
